One subsystem of AGORA2 Staphylococcus aureus subsp aureus CIG1096, a genome-scale metabolic model of Staphylococcus aureus subsp aureus CIG1096, version 2.01: 33 reactions and 33 genes.

reaction | equation | compartment | EC | gene rule | PMID
6-phospho-beta-glucosidase | H2O + Salicin 6-phosphate => 2-(Hydroxymethyl)phenol + D-Glucose 6-phosphate | cytosol | 3.2.1.86 | SACIG1096_RS08290 | -
alpha-D-Glucose 6-phosphate ketol-isomerase | D-Glucose 6-phosphate <=> beta-D-glucose 6-phosphate | cytosol | 5.3.1.9 | SACIG1096_RS11525 | -
beta-D-Glucose 6-phosphate ketol-isomerase | beta-D-glucose 6-phosphate <=> D-Fructose 6-phosphate | cytosol | 5.3.1.9 | SACIG1096_RS11525 | -
Phosphofructokinase | ATP + D-Fructose 6-phosphate => ADP + D-Fructose 1,6-bisphosphate + H+ | cytosol | 2.7.1.11 | 931443.3.2245_22.peg | -
Fructose-Bisphosphate Aldolase | D-Fructose 1,6-bisphosphate <=> Dihydroxyacetone phosphate + Glyceraldehyde 3-phosphate | cytosol | 4.1.2.13 | 931443.3.2648_5.peg or 931443.3.435_4.peg | -
Triose-Phosphate Isomerase | Dihydroxyacetone phosphate <=> Glyceraldehyde 3-phosphate | cytosol | 5.3.1.1 | 931443.3.1278_45.peg | -
Glyceraldehyde-3-Phosphate Dehydrogenase | Glyceraldehyde 3-phosphate + NAD+ + phosphate <=> 3-Phospho-D-glyceroyl phosphate + H+ + NADH | cytosol | 1.2.1.12, 1.2.1.59 | - | -
Acylphosphatase | 3-Phospho-D-glyceroyl phosphate + H2O => 3-Phospho-D-glycerate + H+ + phosphate | cytosol | 3.6.1.7 | SACIG1096_RS13675 | -
Phosphoglycerate Kinase | 3-Phospho-D-glycerate + ATP <=> 3-Phospho-D-glyceroyl phosphate + ADP | cytosol | 2.7.2.3 | 931443.3.1277_30.peg | -
D-Glyceraldehyde-3-phosphate:NADP+ oxidoreductase(phosphorylating) | Glyceraldehyde 3-phosphate + NADP+ + phosphate <=> 3-Phospho-D-glyceroyl phosphate + H+ + NADPH | cytosol | 1.2.1.13, 1.2.1.59 | 931443.3.2234_15.peg or 931443.3.2466_12.peg | -
Phosphoglycerate Mutase | D-Glycerate 2-phosphate <=> 3-Phospho-D-glycerate | cytosol | 5.4.2.1, 5.4.2.11, 5.4.2.12 | 931443.3.1279_34.peg or 931443.3.249_33.peg | -
Fructose-Bisphosphatase | D-Fructose 1,6-bisphosphate + H2O => D-Fructose 6-phosphate + phosphate | cytosol | 3.1.3.11 | 931443.3.342_9.peg | -
Glucose-6-Phosphate Isomerase | D-Glucose 6-phosphate <=> D-Fructose 6-phosphate | cytosol | 5.3.1.9 | 931443.3.1439_27.peg | -
Phosphoglucomutase | D-Glucose 1-phosphate <=> D-Glucose 6-phosphate | cytosol | 5.4.2.2, 5.4.2.5, 5.4.2.8 | - | -
Salicin 6 phosphate glucohydrolase | H2O + Salicin 6-phosphate => 2-(Hydroxymethyl)phenol + beta-D-glucose 6-phosphate | cytosol | 3.2.1.86 | SACIG1096_RS08290 | -
Arbutin 6-phosphate glucohydrolase | Arbutin 6-phosphate + H2O => D-Glucose 6-phosphate + Hydroquinone | cytosol | 3.2.1.86 | SACIG1096_RS08290 | -
Arbutin 6-phosphate glucohydrolase | Arbutin 6-phosphate + H2O => beta-D-glucose 6-phosphate + Hydroquinone | cytosol | 3.2.1.86 | SACIG1096_RS08290 | -
alcohol dehydrogenase (ethanol) | Ethanol + NAD+ <=> Acetaldehyde + H+ + NADH | cytosol | 1.1.1.1, 1.1.1.71 | SACIG1096_RS07740 or SACIG1096_RS09915 | -
Aldehyde Dehydrogenase (Acetaldehyde, NAD) | Acetaldehyde + H2O + NAD+ => Acetate + 2 H+ + NADH | cytosol | 1.2.1.3, 1.2.1.5 | SACIG1096_RS16665 or SACIG1096_RS17570 | -
Acetyl Coenzyme A Synthetase | Acetate + ATP + CoA => Acetyl-CoA + AMP + Diphosphate | cytosol | 6.2.1.1 | SACIG1096_RS15585 | -
pyruvate dehydrogenase (dihydrolipoamide) reversible | S-Acetyldihydrolipoamide + CoA <=> Acetyl-CoA + dihydrolipoamide | cytosol | 2.3.1.12 | SACIG1096_RS12155 | -
pyruvate dehydrogenase (dihydrolipoamide dehydrogenase) | dihydrolipoamide + NAD+ => H+ + lipoamide + NADH | cytosol | 1.8.1.4 | SACIG1096_RS14535 or SACIG1096_RS12160 or SACIG1096_RS09860 | -
Thiamin diphosphate carboxylase | Acetaldehyde + Thiamine diphosphate <=> Hydroxy ethyl Thiamin diphosphate | cytosol | - | SACIG1096_RS07925 | -
aldehyde dehydrogenase D glyceraldehyde NAD | D-Glyceraldehyde + H2O + NAD+ => D-glycerate + 2 H+ + NADH | cytosol | - | SACIG1096_RS17570 or SACIG1096_RS16665 | -
6-phospho-beta-glucosidase | 6-Phospho-beta-D-glucosyl-(1,4)-D-glucose + H2O => D-Glucose 6-phosphate + D-glucose | cytosol | 3.2.1.86 | SACIG1096_RS08290 | -
aldose 1-epimerase (glucose), reversible | beta D-glucose <=> D-glucose | cytosol | 5.1.3.3 | SACIG1096_RS05240 | -
Hexokinase (D-Glucose:ATP) | ATP + D-glucose => ADP + D-Glucose 6-phosphate + H+ | cytosol | 2.7.1.1, 2.7.1.2 | SACIG1096_RS14675 | -
Enolase | D-Glycerate 2-phosphate <=> H2O + Phosphoenolpyruvate | cytosol | 4.2.1.11 | 931443.3.1280_3.peg | -
Pyruvate Kinase | ADP + H+ + Phosphoenolpyruvate => ATP + Pyruvate | cytosol | 2.7.1.40 | 931443.3.2244_36.peg | -
L-Lactate Dehydrogenase | L-lactate + NAD+ <=> H+ + NADH + Pyruvate | cytosol | 1.1.1.27 | SACIG1096_RS06515 or SACIG1096_RS08170 | -
fructose-1-phosphate kinase | ATP + D-Fructose 1-phosphate => ADP + D-Fructose 1,6-bisphosphate + H+ | cytosol | 2.7.1.56 | SACIG1096_RS04550 and SACIG1096_RS10370 | -
ATPD-glucose 6-phosphotransferase | ATP + beta D-glucose => ADP + beta-D-glucose 6-phosphate + H+ | cytosol | 2.7.1.1 | SACIG1096_RS14675 | -
Phosphofructokinase | ATP + D-Tagatose 6-phosphate => ADP + H+ + D-Tagatose 1,6-biphosphate | cytosol | 2.7.1.11 | (SACIG1096_RS04550 and SACIG1096_RS10370) or SACIG1096_RS15415 | -

Subsystem: Glycolysis/gluconeogenesis